phytyl diphosphate biosynthesis in Rothia kristinae
Subsystem of 37923.24 (emmamglass/ProbioticsAndWomensHealth), a genome-scale metabolic model of Rothia kristinae. It holds 3 reactions and 1 gene.
The model file names no subsystems; reactions are grouped by the subsystem or pathway that their identifiers have in BiGG, VMH, KEGG or MetaCyc, so a group may be only a fragment of its pathway.
Gene identifiers with a prefix, such as metr:BSY238_2473, appear to be sequence matches in KEGG and can belong to other species.

- NADPH + H+ + Geranylgeranyl diphosphate ⇌ Dihydrogeranylgeranyl diphosphate + NADP in the cytosol. RXN-7658 (EC 1.3.1.-), encoded by metr:BSY238_2473.
- NADPH + H+ + Dihydrogeranylgeranyl diphosphate ⇌ NADP + Tetrahydrogeranylgeranyl diphosphate in the cytosol. RXN-7659 (EC 1.3.1.-), encoded by metr:BSY238_2473.
- Tetrahydrogeranylgeranyl diphosphate + NADPH + H+ ⇌ Phytyl diphosphate + NADP in the cytosol. RXN-7660 (EC 1.3.1.-), encoded by metr:BSY238_2473.